Glycerophospholipid metabolism in Escherichia coli P0299483 3 (part 1 of 2)
Subsystem of AGORA2 Escherichia coli P0299483 3, a genome-scale metabolic model of Escherichia coli P0299483 3, version 2.01. It holds 190 reactions and 29 genes.

reaction | equation | compartment | EC | gene rule | PMID
AIHPDCOATA: 14-methyl-hexa-decanoyl-ACP[acyl-carrier-protein] transferase | 14-methyl-hexa-decanoyl-ACP + CoA <=> acyl carrier protein + fa12coa,Anteiso-C17:0 CoA Anteisoheptadecanoyl-CoA | cytosol | 2.3.1.180 | ECP02994833_RS16555 | -
2MBCOATA: 2-methylbutanoyl-CoA[acyl-carrier-protein] transferase | 2-methylbutanoyl-CoA(4-) + acyl carrier protein <=> 2-methylbutanoyl-ACP,2-methylbutyryl-ACP + CoA | cytosol | 2.3.1.180 | ECP02994833_RS16555 | -
AIPDCOATA: 12-methyl-tetra-decanoyl-ACP[acyl-carrier-protein] transferase | 12-methyl-tetra-decanoyl-ACP + CoA <=> acyl carrier protein + fa4coa,Anteiso-C15:0 CoA Anteisopentadecanoyl-CoA | cytosol | 2.3.1.180 | ECP02994833_RS16555 | -
IBCOATA: 2-methylpropionyl-CoA[acyl-carrier-protein] transferase | acyl carrier protein + isobutyryl-CoA(4-) <=> 2-methylpropionyl-ACP,isobutyryl-ACP + CoA | cytosol | 2.3.1.180 | ECP02994833_RS16555 | -
IHDCOATA: 14-methyl-pentadecanoyl-ACP[acyl-carrier-protein] transferase | 14-methyl-pentadecanoyl-ACP + CoA <=> acyl carrier protein + fa6coa,Iso-C16:0 CoA Isohexadecanoyl-CoA | cytosol | 2.3.1.180 | ECP02994833_RS16555 | -
IHPDCOATA: 15-methyl-hexa-decanoyl-ACP[acyl-carrier-protein] transferase | 15-methyl-hexa-decanoyl-ACP + CoA <=> acyl carrier protein + fa11coa, Iso-C17:0 CoA Isoheptadecanoyl-CoA | cytosol | 2.3.1.180 | ECP02994833_RS16555 | -
IPDCOATA: 13-methyl-tetra-decanoyl-ACP[acyl-carrier-protein] transferase | 13-methyl-tetra-decanoyl-ACP + CoA <=> acyl carrier protein + fa3coa,Iso-C15:0 CoA Isopentadecanoyl-CoA | cytosol | 2.3.1.180 | ECP02994833_RS16555 | -
ITDCOATA: 12-methyl-tridecanoyl-ACP[acyl-carrier-protein] transferase | 12-methyl-tridecanoyl-ACP + CoA <=> acyl carrier protein + fa1coa,Iso-C14:0 CoA Isotetradecanoyl-CoA | cytosol | 2.3.1.180 | ECP02994833_RS16555 | -
IVCOATA: 3-methylbutanoyl-CoA[acyl-carrier-protein] transferase | acyl carrier protein + Isovaleryl-CoA <=> 3-methylbutanoyl-ACP,isovaleryl-ACP + CoA | cytosol | 2.3.1.180 | ECP02994833_RS16555 | -
PMTCOATA: hexadecanoyl-ACP[acyl-carrier-protein] transferase | CoA + Palmitoyl-ACP (n-C16:0ACP) <=> acyl carrier protein + Palmitoyl-CoA (n-C16:0CoA) | cytosol | 2.3.1.180 | ECP02994833_RS16555 | -
STCOATA: stearyl-ACP[acyl-carrier-protein] transferase | CoA + Octadecanoyl-ACP (n-C18:0ACP) <=> acyl carrier protein + Stearoyl-CoA (n-C18:0CoA) | cytosol | 2.3.1.180 | ECP02994833_RS16555 | -
TDCOATA: tetradecanoyl-ACP[acyl-carrier-protein] transferase | CoA + Myristoyl-ACP (n-C14:0ACP) <=> acyl carrier protein + Tetradecanoyl-CoA (n-C14:0CoA) | cytosol | 2.3.1.180 | ECP02994833_RS16555 | -
ACOAAGPAT140: myristoyl-1-acylglycerol-3-phosphate O-acyltransferase | 1-tetradecanoyl-sn-glycerol 3-phosphate + Tetradecanoyl-CoA (n-C14:0CoA) => CoA + 1,2-ditetradecanoyl-sn-glycerol 3-phosphate | cytosol | 2.3.1.51 | ECP02994833_RS06920 | -
DASYN140: CDP-diacylglycerol synthetase (n-C14:0) | CTP + H+ + 1,2-ditetradecanoyl-sn-glycerol 3-phosphate => CDP-1,2-ditetradecanoylglycerol + Diphosphate | cytosol | 2.7.7.41 | ECP02994833_RS15210 or ECP02994833_RS0123645 | -
CDAPPA140: CDP-Diacylglycerol pyrophostatase (n-C14:0) | CDP-1,2-ditetradecanoylglycerol + H2O => CMP + 2 H+ + 1,2-ditetradecanoyl-sn-glycerol 3-phosphate | cytosol | 3.6.1.26 | ECP02994833_RS02590 | -
PGSA140: Phosphatidylglycerol synthase (n-C14:0) | CDP-1,2-ditetradecanoylglycerol + Glycerol 3-phosphate => CMP + H+ + Phosphatidylglycerophosphate (ditetradecanoyl, n-C14:0) | cytosol | 2.7.8.5 | ECP02994833_RS12780 or ECP02994833_RS15215 | -
PGPP140: phosphatidylglycerol phosphate phosphatase (n-C14:0) | H2O + Phosphatidylglycerophosphate (ditetradecanoyl, n-C14:0) => Phosphatidylglycerol (ditetradecanoyl, n-C14:0) + phosphate | cytosol | 3.1.3.27 | ECP02994833_RS20005 or ECP02994833_RS15705 | -
CLPNS140: myristoyl-cardiolipin synthase | 2 Phosphatidylglycerol (ditetradecanoyl, n-C14:0) <=> cardiolipin (tetratetradecanoyl, n-C14:0) + Glycerol | cytosol | 2.7.8.- | ECP02994833_RS0123705 or ECP02994833_RS17995 or ECP02994833_RS15850 | -
CLPNS160: palmitoyl-cardiolipin synthase | 2 Phosphatidylglycerol (dihexadecanoyl, n-C16:0) <=> cardiolipin (tetrahexadecanoyl, n-C16:0) + Glycerol | cytosol | 2.7.8.- | ECP02994833_RS0123705 or ECP02994833_RS17995 or ECP02994833_RS15850 | -
CLPNS180: stearoyl-cardiolipin synthase | 2 Phosphatidylglycerol (dioctadecanoyl, n-C18:0) <=> cardiolipin (tetraoctadecanoyl, n-C18:0) + Glycerol | cytosol | 2.7.8.- | ECP02994833_RS15850 or ECP02994833_RS17995 or ECP02994833_RS0123705 | -
CLPNSAI15: anteisopentadecanoyl-cardiolipin synthase | 2 Phosphatidylglycerol (12-methyl-tetradecanoyl, anteiso-C15) <=> cardiolipin (12-methyl-tetradecanoyl, anteiso-C15) + Glycerol | cytosol | 2.7.8.- | ECP02994833_RS17995 or ECP02994833_RS15850 or ECP02994833_RS0123705 | -
CLPNSAI17: anteisoheptadecanoyl-cardiolipin synthase | 2 Phosphatidylglycerol (14-methyl-hexadecanoyl, anteiso-C17) <=> cardiolipin (14-methyl-hexadecanoyl, anteiso-C17) + Glycerol | cytosol | 2.7.8.- | ECP02994833_RS15850 or ECP02994833_RS17995 or ECP02994833_RS0123705 | -
CLPNSI14: isotetradecanoyl-cardiolipin synthase | 2 Phosphatidylglycerol (12-methyltridecanoyl, iso-C14) <=> cardiolipin (12-methyl-tridecanoyl, iso-C14) + Glycerol | cytosol | 2.7.8.- | ECP02994833_RS15850 or ECP02994833_RS17995 or ECP02994833_RS0123705 | -
CLPNSI15: isopentadecanoyl-cardiolipin synthase | 2 Phosphatidylglycerol (13-methyltetradecanoyl, iso-C15) <=> cardiolipin (13-methyl-tetradecanoyl, iso-C15) + Glycerol | cytosol | 2.7.8.- | ECP02994833_RS17995 or ECP02994833_RS15850 or ECP02994833_RS0123705 | -
CLPNSI16: isohexadecanoyl-cardiolipin synthase | 2 Phosphatidylglycerol (14-methylpentadecanoyl, iso-C16) <=> cardiolipin (14-methyl-pentadecanoyl, iso-C16) + Glycerol | cytosol | 2.7.8.- | ECP02994833_RS0123705 or ECP02994833_RS17995 or ECP02994833_RS15850 | -
CLPNSI17: isoheptadecanoyl-cardiolipin synthase | 2 Phosphatidylglycerol (15-methyl-hexadecanoyl, iso-C17) <=> cardiolipin (15-methyl-hexadecanoyl, iso-C17) + Glycerol | cytosol | 2.7.8.- | ECP02994833_RS15850 or ECP02994833_RS17995 or ECP02994833_RS0123705 | -
GLYCDx: Glycerol dehydrogenase | Glycerol + NAD+ => glycerone + H+ + NADH | cytosol | 1.1.1.6 | ECP02994833_RS19185 or ECP02994833_RS02445 | -
GLYK: Glycerol Kinase | ATP + Glycerol => ADP + Glycerol 3-phosphate + H+ | cytosol | 2.7.1.30 | ECP02994833_RS02550 | -
G3PAT120: glycerol-3-phosphate acyltransferase (C12:0) | Dodecanoyl-ACP (n-C12:0ACP) + Glycerol 3-phosphate => 1-acyl-sn-glycerol 3-phosphate(2-) + acyl carrier protein | cytosol | 2.3.1.15 | ECP02994833_RS02165 or (ECP02994833_RS06745 and ECP02994833_RS16565) | -
AGPAT120: 1-tetradecanoyl-sn-glycerol 3-phosphate O-acyltransferase (n-C12:0) | 1-acyl-sn-glycerol 3-phosphate(2-) + Dodecanoyl-ACP (n-C12:0ACP) => acyl carrier protein + 1,2-didodecanoyl-sn-glycerol 3-phosphate | cytosol | 2.3.1.51 | ECP02994833_RS06920 | -
DASYN120: CDP-diacylglycerol synthetase (n-C12:0) | CTP + H+ + 1,2-didodecanoyl-sn-glycerol 3-phosphate => CDP-1,2-didodecanoylglycerol + Diphosphate | cytosol | 2.7.7.41 | ECP02994833_RS15210 or ECP02994833_RS0123645 | -
CDAPPA120: CDP-Diacylglycerol pyrophostatase (n-C12:0) | CDP-1,2-didodecanoylglycerol + H2O => CMP + 2 H+ + 1,2-didodecanoyl-sn-glycerol 3-phosphate | cytosol | 3.6.1.26 | ECP02994833_RS02590 | -
PGSA120: Phosphatidylglycerol synthase (n-C12:0) | CDP-1,2-didodecanoylglycerol + Glycerol 3-phosphate => CMP + H+ + Phosphatidylglycerophosphate (didodecanoyl, n-C12:0) | cytosol | 2.7.8.5 | ECP02994833_RS12780 or ECP02994833_RS15215 | -
PGPP120: phosphatidylglycerol phosphate phosphatase (n-C14:0) | H2O + Phosphatidylglycerophosphate (didodecanoyl, n-C12:0) => Phosphatidylglycerol (didodecanoyl, n-C12:0) + phosphate | cytosol | 3.1.3.27 | ECP02994833_RS20005 or ECP02994833_RS15705 | -
PSSA120: Phosphatidylserine syntase (n-C12:0) | CDP-1,2-didodecanoylglycerol + L-serine => CMP + H+ + phosphatidylserine (didodecanoyl, n-C12:0) | cytosol | 2.7.8.8 | ECP02994833_RS09250 | -
PSD120: Phosphatidylserine decarboxylase (n-C12:0) | H+ + phosphatidylserine (didodecanoyl, n-C12:0) => CO2 + phosphatidylethanolamine (didodecanoyl, n-C12:0) | cytosol | 4.1.1.65 | ECP02994833_RS01585 | -
LPLIPAL1A120: Lysophospholipase L1 (2-acylglycerophosphotidate, n-C12:0) | 1-acyl-sn-glycerol 3-phosphate(2-) + H2O => laurate + Glycerol 3-phosphate + H+ | cytosol | 3.1.1.5 | ECP02994833_RS03025 | -
G3PAT140: glycerol-3-phosphate acyltransferase (C14:0) | Glycerol 3-phosphate + Myristoyl-ACP (n-C14:0ACP) => 1-tetradecanoyl-sn-glycerol 3-phosphate + acyl carrier protein | cytosol | 2.3.1.15 | ECP02994833_RS02165 or (ECP02994833_RS16565 and ECP02994833_RS06745) | -
AGPAT140: 1-tetradecanoyl-sn-glycerol 3-phosphate O-acyltransferase (n-C14:0) | 1-tetradecanoyl-sn-glycerol 3-phosphate + Myristoyl-ACP (n-C14:0ACP) => acyl carrier protein + 1,2-ditetradecanoyl-sn-glycerol 3-phosphate | cytosol | 2.3.1.51 | ECP02994833_RS06920 | -
LPLIPAL1A140: Lysophospholipase L1 (2-acylglycerophosphotidate, n-C14:0) | 1-tetradecanoyl-sn-glycerol 3-phosphate + H2O => Glycerol 3-phosphate + H+ + tetradecanoate (n-C14:0) | cytosol | 3.1.1.5 | ECP02994833_RS03025 | -
G3PAT141: glycerol-3-phosphate acyltransferase (C14:1) | Glycerol 3-phosphate + cis-tetradec-7-enoyl-[acyl-carrier protein] (n-C14:1) => 1-tetradec-7-enoyl-sn-glycerol 3-phosphate + acyl carrier protein | cytosol | 2.3.1.15 | ECP02994833_RS02165 or (ECP02994833_RS06745 and ECP02994833_RS16565) | -
AGPAT141: 1-tetradec-7-enoyl-sn-glycerol 3-phosphate O-acyltransferase (n-C14:1) | 1-tetradec-7-enoyl-sn-glycerol 3-phosphate + cis-tetradec-7-enoyl-[acyl-carrier protein] (n-C14:1) => acyl carrier protein + 1,2-ditetradec-7-enoyl-sn-glycerol 3-phosphate | cytosol | 2.3.1.51 | ECP02994833_RS06920 | -
DASYN141: CDP-diacylglycerol synthetase (n-C14:1) | CTP + H+ + 1,2-ditetradec-7-enoyl-sn-glycerol 3-phosphate => CDP-1,2-ditetradec-7-enoylglycerol + Diphosphate | cytosol | 2.7.7.41 | ECP02994833_RS0123645 or ECP02994833_RS15210 | -
CDAPPA141: CDP-Diacylglycerol pyrophostatase (n-C14:1) | CDP-1,2-ditetradec-7-enoylglycerol + H2O => CMP + 2 H+ + 1,2-ditetradec-7-enoyl-sn-glycerol 3-phosphate | cytosol | 3.6.1.26 | ECP02994833_RS02590 | -
PGSA141: Phosphatidylglycerol synthase (n-C14:1) | CDP-1,2-ditetradec-7-enoylglycerol + Glycerol 3-phosphate => CMP + H+ + Phosphatidylglycerophosphate (ditetradec-7-enoyl, n-C14:1) | cytosol | 2.7.8.5 | ECP02994833_RS15215 or ECP02994833_RS12780 | -
PGPP141: phosphatidylglycerol phosphate phosphatase (n-C14:1) | H2O + Phosphatidylglycerophosphate (ditetradec-7-enoyl, n-C14:1) => Phosphatidylglycerol (ditetradec-7-enoyl, n-C14:1) + phosphate | cytosol | 3.1.3.27 | ECP02994833_RS20005 or ECP02994833_RS15705 | -
PSSA141: Phosphatidylserine syntase (n-C14:1) | CDP-1,2-ditetradec-7-enoylglycerol + L-serine => CMP + H+ + phosphatidylserine (ditetradec-7-enoyl, n-C14:1) | cytosol | 2.7.8.8 | ECP02994833_RS09250 | -
PSD141: Phosphatidylserine decarboxylase (n-C14:1) | H+ + phosphatidylserine (ditetradec-7-enoyl, n-C14:1) => CO2 + phosphatidylethanolamine (ditetradec-7-enoyl, n-C14:1) | cytosol | 4.1.1.65 | ECP02994833_RS01585 | -
LPLIPAL1A141: Lysophospholipase L1 (2-acylglycerophosphotidate, n-C14:1) | 1-tetradec-7-enoyl-sn-glycerol 3-phosphate + H2O => Glycerol 3-phosphate + H+ + tetradecenoate (n-C14:1) | cytosol | 3.1.1.5 | ECP02994833_RS03025 | -
G3PAT160: glycerol-3-phosphate acyltransferase (C16:0) | Glycerol 3-phosphate + Palmitoyl-ACP (n-C16:0ACP) => 1-hexadecanoyl-sn-glycerol 3-phosphate + acyl carrier protein | cytosol | 2.3.1.15 | ECP02994833_RS02165 or (ECP02994833_RS16565 and ECP02994833_RS06745) | -
ACOAAGPAT160: palmitoyl-1-acylglycerol-3-phosphate O-acyltransferase | 1-hexadecanoyl-sn-glycerol 3-phosphate + Palmitoyl-CoA (n-C16:0CoA) => CoA + 1,2-dihexadecanoyl-sn-glycerol 3-phosphate | cytosol | 2.3.1.51 | ECP02994833_RS06920 | -
DASYN160: CDP-diacylglycerol synthetase (n-C16:0) | CTP + H+ + 1,2-dihexadecanoyl-sn-glycerol 3-phosphate => CDP-1,2-dihexadecanoylglycerol + Diphosphate | cytosol | 2.7.7.41 | ECP02994833_RS0123645 or ECP02994833_RS15210 | -
CDAPPA160: CDP-Diacylglycerol pyrophostatase (n-C16:0) | CDP-1,2-dihexadecanoylglycerol + H2O => CMP + 2 H+ + 1,2-dihexadecanoyl-sn-glycerol 3-phosphate | cytosol | 3.6.1.26 | ECP02994833_RS02590 | -
PGSA160: Phosphatidylglycerol synthase (n-C16:0) | CDP-1,2-dihexadecanoylglycerol + Glycerol 3-phosphate => CMP + H+ + Phosphatidylglycerophosphate (dihexadecanoyl, n-C16:0) | cytosol | 2.7.8.5 | ECP02994833_RS12780 or ECP02994833_RS15215 | -
PGPP160: phosphatidylglycerol phosphate phosphatase (n-C16:0) | H2O + Phosphatidylglycerophosphate (dihexadecanoyl, n-C16:0) => Phosphatidylglycerol (dihexadecanoyl, n-C16:0) + phosphate | cytosol | 3.1.3.27 | ECP02994833_RS20005 or ECP02994833_RS15705 | -
PSSA160: Phosphatidylserine syntase (n-C16:0) | CDP-1,2-dihexadecanoylglycerol + L-serine => CMP + H+ + phosphatidylserine (dihexadecanoyl, n-C16:0) | cytosol | 2.7.8.8 | ECP02994833_RS09250 | -
PSD160: Phosphatidylserine decarboxylase (n-C16:0) | H+ + phosphatidylserine (dihexadecanoyl, n-C16:0) => CO2 + phosphatidylethanolamine (dihexadecanoyl, n-C16:0) | cytosol | 4.1.1.65 | ECP02994833_RS01585 | -
AGPAT160: 1-hexadecanoyl-sn-glycerol 3-phosphate O-acyltransferase (n-C16:0) | 1-hexadecanoyl-sn-glycerol 3-phosphate + Palmitoyl-ACP (n-C16:0ACP) => acyl carrier protein + 1,2-dihexadecanoyl-sn-glycerol 3-phosphate | cytosol | 2.3.1.51 | ECP02994833_RS06920 | -
LPLIPAL1A160: Lysophospholipase L1 (2-acylglycerophosphotidate, n-C16:0) | 1-hexadecanoyl-sn-glycerol 3-phosphate + H2O => Glycerol 3-phosphate + H+ + Hexadecanoate (n-C16:0) | cytosol | 3.1.1.5 | ECP02994833_RS03025 | -
G3PAT161: glycerol-3-phosphate acyltransferase (C16:1) | Glycerol 3-phosphate + cis-hexadec-9-enoyl-[acyl-carrier protein] (n-C16:1) => 1-hexadec-9-enoyl-sn-glycerol 3-phosphate + acyl carrier protein | cytosol | 2.3.1.15 | ECP02994833_RS02165 or (ECP02994833_RS16565 and ECP02994833_RS06745) | -
AGPAT161: 1-hexadec-7-enoyl-sn-glycerol 3-phosphate O-acyltransferase (n-C16:1) | 1-hexadec-9-enoyl-sn-glycerol 3-phosphate + cis-hexadec-9-enoyl-[acyl-carrier protein] (n-C16:1) => acyl carrier protein + 1,2-dihexadec-9-enoyl-sn-glycerol 3-phosphate | cytosol | 2.3.1.51 | ECP02994833_RS06920 | -
DASYN161: CDP-diacylglycerol synthetase (n-C16:1) | CTP + H+ + 1,2-dihexadec-9-enoyl-sn-glycerol 3-phosphate => CDP-1,2-dihexadec-9-enoylglycerol + Diphosphate | cytosol | 2.7.7.41 | ECP02994833_RS15210 or ECP02994833_RS0123645 | -
CDAPPA161: CDP-Diacylglycerol pyrophostatase (n-C16:1) | CDP-1,2-dihexadec-9-enoylglycerol + H2O => CMP + 2 H+ + 1,2-dihexadec-9-enoyl-sn-glycerol 3-phosphate | cytosol | 3.6.1.26 | ECP02994833_RS02590 | -
PGSA161: Phosphatidylglycerol synthase (n-C16:1) | CDP-1,2-dihexadec-9-enoylglycerol + Glycerol 3-phosphate => CMP + H+ + Phosphatidylglycerophosphate (dihexadec-9-enoyl, n-C16:1) | cytosol | 2.7.8.5 | ECP02994833_RS12780 or ECP02994833_RS15215 | -
PGPP161: phosphatidylglycerol phosphate phosphatase (n-C16:1) | H2O + Phosphatidylglycerophosphate (dihexadec-9-enoyl, n-C16:1) => Phosphatidylglycerol (dihexadec-9-enoyl, n-C16:1) + phosphate | cytosol | 3.1.3.27 | ECP02994833_RS20005 or ECP02994833_RS15705 | -
PSSA161: Phosphatidylserine syntase (n-C16:1) | CDP-1,2-dihexadec-9-enoylglycerol + L-serine => CMP + H+ + phosphatidylserine (dihexadec-9-enoyl, n-C16:1) | cytosol | 2.7.8.8 | ECP02994833_RS09250 | -
PSD161: Phosphatidylserine decarboxylase (n-C16:1) | H+ + phosphatidylserine (dihexadec-9-enoyl, n-C16:1) => CO2 + phosphatidylethanolamine (dihexadec-9enoyl, n-C16:1) | cytosol | 4.1.1.65 | ECP02994833_RS01585 | -
LPLIPAL1A161: Lysophospholipase L1 (2-acylglycerophosphotidate, n-C16:1) | 1-hexadec-9-enoyl-sn-glycerol 3-phosphate + H2O => Glycerol 3-phosphate + H+ + Hexadecenoate (n-C16:1) | cytosol | 3.1.1.5 | ECP02994833_RS03025 | -
G3PAT180: glycerol-3-phosphate acyltransferase (C18:0) | Glycerol 3-phosphate + Octadecanoyl-ACP (n-C18:0ACP) => 1-octadecanoyl-sn-glycerol 3-phosphate + acyl carrier protein | cytosol | 2.3.1.15 | ECP02994833_RS02165 or (ECP02994833_RS06745 and ECP02994833_RS16565) | -
ACOAAGPAT180: stearoyl-1-acylglycerol-3-phosphate O-acyltransferase | 1-octadecanoyl-sn-glycerol 3-phosphate + Stearoyl-CoA (n-C18:0CoA) => CoA + 1,2-dioctadecanoyl-sn-glycerol 3-phosphate | cytosol | 2.3.1.51 | ECP02994833_RS06920 | -
DASYN180: CDP-diacylglycerol synthetase (n-C18:0) | CTP + H+ + 1,2-dioctadecanoyl-sn-glycerol 3-phosphate => CDP-1,2-dioctadecanoylglycerol + Diphosphate | cytosol | 2.7.7.41 | ECP02994833_RS0123645 or ECP02994833_RS15210 | -
CDAPPA180: CDP-Diacylglycerol pyrophostatase (n-C18:0) | CDP-1,2-dioctadecanoylglycerol + H2O => CMP + 2 H+ + 1,2-dioctadecanoyl-sn-glycerol 3-phosphate | cytosol | 3.6.1.26 | ECP02994833_RS02590 | -
PGSA180: Phosphatidylglycerol synthase (n-C18:0) | CDP-1,2-dioctadecanoylglycerol + Glycerol 3-phosphate => CMP + H+ + Phosphatidylglycerophosphate (dioctadecanoyl, n-C18:0) | cytosol | 2.7.8.5 | ECP02994833_RS15215 or ECP02994833_RS12780 | -
PGPP180: phosphatidylglycerol phosphate phosphatase (n-C18:0) | H2O + Phosphatidylglycerophosphate (dioctadecanoyl, n-C18:0) => Phosphatidylglycerol (dioctadecanoyl, n-C18:0) + phosphate | cytosol | 3.1.3.27 | ECP02994833_RS20005 or ECP02994833_RS15705 | -
PSSA180: Phosphatidylserine syntase (n-C18:0) | CDP-1,2-dioctadecanoylglycerol + L-serine => CMP + H+ + phosphatidylserine (dioctadecanoyl, n-C18:0) | cytosol | 2.7.8.8 | ECP02994833_RS09250 | -
PSD180: Phosphatidylserine decarboxylase (n-C18:0) | H+ + phosphatidylserine (dioctadecanoyl, n-C18:0) => CO2 + phosphatidylethanolamine (dioctadecanoyl, n-C18:0) | cytosol | 4.1.1.65 | ECP02994833_RS01585 | -
AGPAT180: 1-octadecanoyl-sn-glycerol 3-phosphate O-acyltransferase (n-C18:0) | 1-octadecanoyl-sn-glycerol 3-phosphate + Octadecanoyl-ACP (n-C18:0ACP) => acyl carrier protein + 1,2-dioctadecanoyl-sn-glycerol 3-phosphate | cytosol | 2.3.1.51 | ECP02994833_RS06920 | -
LPLIPAL1A180: Lysophospholipase L1 (2-acylglycerophosphotidate, n-C18:0) | 1-octadecanoyl-sn-glycerol 3-phosphate + H2O => Glycerol 3-phosphate + H+ + octadecanoate (n-C18:0) | cytosol | 3.1.1.5 | ECP02994833_RS03025 | -
G3PAT181: glycerol-3-phosphate acyltransferase (C18:1) | Glycerol 3-phosphate + cis-octadec-11-enoyl-[acyl-carrier protein] (n-C18:1) => 1-octadec-11-enoyl-sn-glycerol 3-phosphate + acyl carrier protein | cytosol | 2.3.1.15 | ECP02994833_RS02165 or (ECP02994833_RS16565 and ECP02994833_RS06745) | -
AGPAT181: 1-octadec-7-enoyl-sn-glycerol 3-phosphate O-acyltransferase (n-C18:1) | 1-octadec-11-enoyl-sn-glycerol 3-phosphate + cis-octadec-11-enoyl-[acyl-carrier protein] (n-C18:1) => acyl carrier protein + 1,2-dioctadec-11-enoyl-sn-glycerol 3-phosphate | cytosol | 2.3.1.51 | ECP02994833_RS06920 | -
DASYN181: CDP-diacylglycerol synthetase (n-C18:1) | CTP + H+ + 1,2-dioctadec-11-enoyl-sn-glycerol 3-phosphate => CDP-1,2-dioctadec-11-enoylglycerol + Diphosphate | cytosol | 2.7.7.41 | ECP02994833_RS15210 or ECP02994833_RS0123645 | -
CDAPPA181: CDP-Diacylglycerol pyrophostatase (n-C18:1) | CDP-1,2-dioctadec-11-enoylglycerol + H2O => CMP + 2 H+ + 1,2-dioctadec-11-enoyl-sn-glycerol 3-phosphate | cytosol | 3.6.1.26 | ECP02994833_RS02590 | -
PGSA181: Phosphatidylglycerol synthase (n-C18:1) | CDP-1,2-dioctadec-11-enoylglycerol + Glycerol 3-phosphate => CMP + H+ + Phosphatidylglycerophosphate (dioctadec-11-enoyl, n-C18:1) | cytosol | 2.7.8.5 | ECP02994833_RS15215 or ECP02994833_RS12780 | -
PGPP181: phosphatidylglycerol phosphate phosphatase (n-C18:1) | H2O + Phosphatidylglycerophosphate (dioctadec-11-enoyl, n-C18:1) => Phosphatidylglycerol (dioctadec-11-enoyl, n-C18:1) + phosphate | cytosol | 3.1.3.27 | ECP02994833_RS20005 or ECP02994833_RS15705 | -
PSSA181: Phosphatidylserine syntase (n-C18:1) | CDP-1,2-dioctadec-11-enoylglycerol + L-serine => CMP + H+ + phosphatidylserine (dioctadec-11-enoyl, n-C18:1) | cytosol | 2.7.8.8 | ECP02994833_RS09250 | -
PSD181: Phosphatidylserine decarboxylase (n-C18:1) | H+ + phosphatidylserine (dioctadec-11-enoyl, n-C18:1) => CO2 + phosphatidylethanolamine (dioctadec-11-enoyl, n-C18:1) | cytosol | 4.1.1.65 | ECP02994833_RS01585 | -
LPLIPAL1A181: Lysophospholipase L1 (2-acylglycerophosphotidate, n-C18:1) | 1-octadec-11-enoyl-sn-glycerol 3-phosphate + H2O => Glycerol 3-phosphate + H+ + octadecenoate (n-C18:1) | cytosol | 3.1.1.5 | ECP02994833_RS03025 | -
G3PATAI15: anteisopentadecanoyl-glycerol-3-phosphate O-acyltransferase | fa4coa,Anteiso-C15:0 CoA Anteisopentadecanoyl-CoA + Glycerol 3-phosphate + H+ => 1-anteisopentadecanoyl-sn-glycerol 3-phosphate (12-methyl-tetradecanoyl, anteiso-C15) + CoA | cytosol | 2.3.1.15 | ECP02994833_RS02165 or (ECP02994833_RS16565 and ECP02994833_RS06745) | -
ACOAAGPATAI15: anteisopentadecanoyl-1-acylglycerol-3-phosphate O-acyltransferase | 1-anteisopentadecanoyl-sn-glycerol 3-phosphate (12-methyl-tetradecanoyl, anteiso-C15) + fa4coa,Anteiso-C15:0 CoA Anteisopentadecanoyl-CoA => CoA + H+ + 1,2-dianteisopentadecanoyl-sn-glycerol 3-phosphate (12-methyl-tetradecanoyl, anteiso-C15) | cytosol | 2.3.1.51 | ECP02994833_RS06920 | -
DASYNAI15: anteisopentadecanoyl-phosphatidate cytidylyltransferase | CTP + H+ + 1,2-dianteisopentadecanoyl-sn-glycerol 3-phosphate (12-methyl-tetradecanoyl, anteiso-C15) => CDP-1,2-dianteisopentadecanoylglycerol (12-methyl-tetradecanoyl, anteiso-C15) + Diphosphate | cytosol | 2.7.7.41 | ECP02994833_RS15210 or ECP02994833_RS0123645 | -
PGSAAI15: anteisopentadecanoyl-CDPdiacylglycerolsn-glycerol-3-phosphate 3-phosphatidyltransferase | CDP-1,2-dianteisopentadecanoylglycerol (12-methyl-tetradecanoyl, anteiso-C15) + Glycerol 3-phosphate => CMP + H+ + Phosphatidylglycerophosphate (12-methyl-tetradecanoyl, anteiso-C15) | cytosol | 2.7.8.5 | ECP02994833_RS12780 or ECP02994833_RS15215 | -
PGPPAI15: anteisopentadecanoyl-Phosphatidylglycerophosphate phosphohydrolase | H2O + Phosphatidylglycerophosphate (12-methyl-tetradecanoyl, anteiso-C15) => Phosphatidylglycerol (12-methyl-tetradecanoyl, anteiso-C15) + phosphate | cytosol | 3.1.3.27 | ECP02994833_RS20005 or ECP02994833_RS15705 | -
PSSAAI15: anteisopentadecanoyl-CDPdiacylglycerol-serine O-phosphatidyltransferase | CDP-1,2-dianteisopentadecanoylglycerol (12-methyl-tetradecanoyl, anteiso-C15) + L-serine => CMP + H+ + Phosphatidylserine (12-methyl-tetradecanoyl, anteiso-C15) | cytosol | 2.7.8.8 | ECP02994833_RS09250 | -
PSDAI15: anteisopentadecanoyl-phosphatidylserine decarboxylase | H+ + Phosphatidylserine (12-methyl-tetradecanoyl, anteiso-C15) => CO2 + Phosphatidylethanolamine (12-methyl-tetradecanoyl, anteiso-C15) | cytosol | 4.1.1.65 | ECP02994833_RS01585 | -
G3PATAI17: anteisoheptadecanoyl-glycerol-3-phosphate O-acyltransferase | fa12coa,Anteiso-C17:0 CoA Anteisoheptadecanoyl-CoA + Glycerol 3-phosphate => 1-anteisoheptadecanoyl-sn-glycerol 3-phosphate (14-methyl-hexadecanoyl, anteiso-C17) + CoA | cytosol | 2.3.1.15 | ECP02994833_RS02165 or (ECP02994833_RS16565 and ECP02994833_RS06745) | -
ACOAAGPATAI17: anteisoheptadecanoyl-1-acylglycerol-3-phosphate O-acyltransferase | 1-anteisoheptadecanoyl-sn-glycerol 3-phosphate (14-methyl-hexadecanoyl, anteiso-C17) + fa12coa,Anteiso-C17:0 CoA Anteisoheptadecanoyl-CoA => CoA + 1,2-dianteisoheptadecanoyl-sn-glycerol 3-phosphate (14-methyl-hexadecanoyl, anteiso-C17) | cytosol | 2.3.1.51 | ECP02994833_RS06920 | -
DASYNAI17: anteisoheptadecanoyl-phosphatidate cytidylyltransferase | CTP + H+ + 1,2-dianteisoheptadecanoyl-sn-glycerol 3-phosphate (14-methyl-hexadecanoyl, anteiso-C17) => CDP-1,2-dianteisoheptadecanoylglycerol (14-methyl-hexadecanoyl, anteiso-C17) + Diphosphate | cytosol | 2.7.7.41 | ECP02994833_RS0123645 or ECP02994833_RS15210 | -